Cardiolipin Biosynthesis CL(20:4(5Z,8Z,11Z,14Z)/16:1(9Z)/14:0/20:2(11Z,14Z)) (SMP0236378)

Organism: Homo sapiens
Category: Metabolite Pathway / Metabolic

Description:
Cardiolipin (CL) is an important component of the inner mitochondrial membrane where it constitutes about 20% of the total lipid composition. It is essential for the optimal function of numerous enzymes that are involved in mitochondrial energy metabolism (Wikipedia). Cardiolipin biosynthesis occurs mainly in the mitochondria, but there also exists an alternative synthesis route for CDP-diacylglycerol that takes place in the endoplasmic reticulum. This second route may supplement this pathway. All membrane-localized enzymes are coloured dark green in the image. First, dihydroxyacetone phosphate (or glycerone phosphate) from glycolysis is used by the cytosolic enzyme glycerol-3-phosphate dehydrogenase [NAD(+)] to synthesize sn-glycerol 3-phosphate. Second, the mitochondrial outer membrane enzyme glycerol-3-phosphate acyltransferase esterifies an acyl-group to the sn-1 position of sn-glycerol 3-phosphate to form 1-acyl-sn-glycerol 3-phosphate (lysophosphatidic acid or LPA). Third, the enzyme 1-acyl-sn-glycerol-3-phosphate acyltransferase converts LPA into phosphatidic acid (PA or 1,2-diacyl-sn-glycerol 3-phosphate) by esterifying an acyl-group to the sn-2 position of the glycerol backbone. PA is then transferred to the inner mitochondrial membrane to continue cardiolipin synthesis. Fourth, magnesium-dependent phosphatidate cytidylyltransferase catalyzes the conversion of PA into CDP-diacylglycerol. Fifth, CDP-diacylglycerol--glycerol-3-phosphate 3-phosphatidyltransferase synthesizes phosphatidylglycerophosphate (PGP). Sixth, phosphatidylglycerophosphatase and protein-tyrosine phosphatase dephosphorylates PGP to form phosphatidylglycerol (PG). Last, cardiolipin synthase catalyzes the synthesis of cardiolipin by transferring a phosphatidyl group from a second CDP-diacylglycerol to PG. It requires a divalent metal cation cofactor.

Reactions among these elements:
1. Dihydroxyacetone phosphate + NADH => Glycerol 3-phosphate + NAD; enzyme: Glycerol-3-phosphate dehydrogenase [NAD(+)], cytoplasmic (GPD1)
2. Arachidonyl-CoA + Glycerol 3-phosphate => Coenzyme A + LysoPA(20:4(5Z,8Z,11Z,14Z)/0:0); enzyme: Glycerol-3-phosphate acyltransferase (GPAM)
3. LysoPA(20:4(5Z,8Z,11Z,14Z)/0:0) + Palmitoleyl-CoA => PA(20:4(5Z,8Z,11Z,14Z)/16:1(9Z)) + Coenzyme A; enzyme: 1-Acyl-sn-glycerol-3-phosphate acyltransferase epsilon (AGPAT5)
4. Cytidine triphosphate + PA(20:4(5Z,8Z,11Z,14Z)/16:1(9Z)) => Pyrophosphate + CDP-DG(20:4(5Z,8Z,11Z,14Z)/16:1(9Z)); enzyme: Phosphatidate cytidylyltransferase 2 (CDS2)
5. CDP-DG(20:4(5Z,8Z,11Z,14Z)/16:1(9Z)) + Glycerol 3-phosphate => PGP(20:4(5Z,8Z,11Z,14Z)/16:1(9Z)) + Cytidine monophosphate; enzyme: CDP-diacylglycerol--glycerol-3-phosphate 3-phosphatidyltransferase, mitochondrial (PGS1)

Proteins:
Glycerol-3-phosphate dehydrogenase [NAD(+)], cytoplasmic (GPD1, P21695); 1-Acyl-sn-glycerol-3-phosphate acyltransferase epsilon (AGPAT5, Q9NUQ2); Phosphatidate cytidylyltransferase 2 (CDS2, O95674); CDP-diacylglycerol--glycerol-3-phosphate 3-phosphatidyltransferase, mitochondrial (PGS1, Q32NB8); Phosphatidylglycerophosphatase and protein-tyrosine phosphatase 1 (PTPMT1, Q8WUK0); Cardiolipin synthase (CRLS1, Q9UJA2); Glycerol-3-phosphate acyltransferase

Genes in the diagram:
GPAM

Metabolites:
Arachidonyl-CoA; CDP-DG(20:4(5Z,8Z,11Z,14Z)/16:1(9Z)); Coenzyme A; Cytidine monophosphate; Cytidine triphosphate; Dihydroxyacetone phosphate; Glycerol 3-phosphate; Hydrogen Ion; LysoPA(20:4(5Z,8Z,11Z,14Z)/0:0); NAD; NADH; PA(20:4(5Z,8Z,11Z,14Z)/16:1(9Z)); Palmitoleyl-CoA; PG(16:0/16:0); PGP(20:4(5Z,8Z,11Z,14Z)/16:1(9Z)); Phosphate; Pyrophosphate; Water

References:
PMID 16678169, PMID 21173190, PMID 22409430, PMID 18238778, PMID 16460752, PMID 24549054, PMID 7772607, PMID 14702039, PMID 17974005